# Biosynthesis of various plant secondary metabolites - Helicobacter pylori PeCan18
KEGG pathway hca00999
Organism: Helicobacter pylori PeCan18 (Prokaryotes > Bacteria > Campylobacterota > Helicobacter)
Genes are placed on KEGG's reference pathway by orthology. The organism may not use every step.
Class: Metabolism > Biosynthesis of other secondary metabolites

Reactions
* L-Methionine => S-Adenosyl-L-methionine. Orthophosphate + Diphosphate + S-Adenosyl-L-methionine <=> ATP + L-Methionine + H2O (R00177, EC 2.5.1.6). Catalysed by S-adenosylmethionine synthetase: HPPC18_00980.
* 3-Dehydroshikimate => 3,5-Dehydroshikimate. 3-Dehydroshikimate + NADP+ <=> 3,5-Dehydroshikimate + NADPH + H+ (R12885, EC 1.1.1.25). Catalysed by shikimate dehydrogenase: aroE (HPPC18_06235).

Compounds on the reference map, across all species
S-Adenosyl-L-methionine; Acetyl-CoA; Oxaloacetate; L-Aspartate; L-Methionine; Phosphoenolpyruvate; L-Tryptophan; L-Phenylalanine; L-Tyrosine; Malonyl-CoA; Anthranilate; Agmatine; p-Coumaroyl-CoA; Chorismate; Prephenate; Caffeoyl-CoA; Geranylgeranyl diphosphate; Feruloyl-CoA; trans-Cinnamate; trans,trans-Farnesyl diphosphate; Indole; Shikimate; Coniferyl alcohol; Squalene; Bergaptol; Xanthotoxol; (S)-2,3-Epoxysqualene; 1-O-Galloyl-beta-D-glucose; 3-(2-Hydroxyphenyl)propanoate; Gallate; Scopolin; Bergapten; Scopoletin; trans-2-Hydroxycinnamate; Xanthotoxin; Isopimpinellin; Dihydrocoumarin; 3-Dehydroshikimate; 5-Hydroxyxanthotoxin; Indoleglycerol phosphate; p-Coumaroylagmatine; Pentagalloylglucose; DIMBOA-glucoside; trans-beta-D-Glucosyl-2-hydroxycinnamate; Nicotianamine; (+)-Pinoresinol; cis-2-Hydroxycinnamate; cis-beta-D-Glucosyl-2-hydroxycinnamate; Coumarin; Zeaxanthin; Dronabinol; Cannabidiol; Gramine; Hordatine A; Hordatine B; Crocetin; Crocin; beta-Amyrin; Echinocystic acid; Ginsenoside Rg1; Quillaic acid; Angelicin; Esculetin; Fraxetin; Marmesin; Psoralen; Scoparone; Umbelliferone; Deoxypodophyllotoxin; Dihydroanhydropodorhizol; Lariciresinol; Matairesinol; Cannabidiolic acid; Podophyllotoxin; 3-Hydroxyindolin-2-one; Indolin-2-one; 2'-Deoxymugineic acid; 3''-Deamino-3''-oxonicotianamine; Mugineic acid; 3-Epihydroxymugineic acid; 3-Epihydroxy-2'-deoxymugineic acid; HBOA; DIBOA; DIBOA-glucoside; Picrocrocin; Safranal; Oleanolic acid; trans-Crocetin (beta-D-glucosyl) (beta-D-gentibiosyl) ester; TRIBOA-glucoside; Isoscopoletin; Osthenol; Demethylsuberosin; Secoisolariciresinol; Feruloylagmatine; (+)-Columbianetin; Crocetin dialdehyde; (3S)-3-Hydroxycyclocitral; Dammarenediol-II; beta-D-Glucosyl crocetin; Bis(beta-D-glucosyl) crocetin; beta-D-Gentiobiosyl crocetin; Cannabigerolate; 3,5,7-Trioxododecanoyl-CoA; 2,4-Dihydroxy-6-pentylbenzoate; (-)-Lariciresinol; (-)-Pinoresinol; (+)-Secoisolariciresinol; Ginsenoside Rb1; Protopanaxadiol; Protopanaxatriol; Ginsenoside Rd; Ginsenoside Rg3; Ginsenoside F2; Ginsenoside F1; beta-Citraurin; Bursehernin; (-)-5'-Demethylyatein; Pluviatolide; 6-Hydroxyferuloyl-CoA; 3-(Aminomethyl)indole; (1H-Indol-3-yl)-N-methylmethanamine; Delta9-Tetrahydrocannabinolate; Sideretin; 2,4-Dihydroxycinnamoyl-CoA; Ginsenoside C-K; (20S)-Ginsenoside Rh2; Ginsenoside Rh1; Bergamottin; Epoxybergamottin; 6',7'-Dihydroxybergamottin; 3,5-Dehydroshikimate; 5,8-Dihydroxypsoralen; 8-Hydroxybergapten; 6,7,8-Trihydroxycoumarin; Quillaic acid 3-O-beta-D-glucuronide; Quillaic acid 3-O-beta-D-galactosyl-1,2-beta-D-glucuronide; Quillaic acid 3-O-beta-D-xylosyl-1,3-(beta-D-galactosyl-1,2)-beta-D-glucuronide; Quillaic acid 3-O-alpha-L-rhamnosyl-1,3-(beta-D-galactosyl-1,2)-beta-D-glucuronide; Quillaic acid 3-O-beta-D-xylosyl-1,3-(beta-D-galactosyl-1,2)-beta-D-glucuronide-28-O-beta-D-fucoside; Quillaic acid 3-O-alpha-L-rhamnosyl-1,3-(beta-D-galactosyl-1,2)-beta-D-glucuronide-28-O-beta-D-fucoside; Quillaic acid 3-O-beta-D-xylosyl-1,3-(beta-D-galactosyl-1,2)-beta-D-glucuronide-28-O-alpha-L-rhamnosyl-1,2-beta-D-fucoside; Quillaic acid 3-O-alpha-L-rhamnosyl-1,3-(beta-D-galactosyl-1,2)-beta-D-glucuronide-28-O-alpha-L-rhamnosyl-1,2-beta-D-fucoside; Quillaic acid 3-O-beta-D-xylosyl-1,3-(beta-D-galactosyl-1,2)-beta-D-glucuronide-28-O-beta-D-xylosyl-1,4-alpha-L-rhamnosyl-1,2-beta-D-fucoside; Quillaic acid 3-O-alpha-L-rhamnosyl-1,3-(beta-D-galactosyl-1,2)-beta-D-glucuronide-28-O-beta-D-xylosyl-1,4-alpha-L-rhamnosyl-1,2-beta-D-fucoside; Quillaic acid 3-O-beta-D-xylosyl-1,3-(beta-D-galactosyl-1,2)-beta-D-glucuronide-28-O-beta-D-xylosyl-1,3-beta-D-xylosyl-1,4-alpha-L-rhamnosyl-1,2-beta-D-fucoside; Quillaic acid 3-O-alpha-L-rhamnosyl-1,3-(beta-D-galactosyl-1,2)-beta-D-glucuronide-28-O-beta-D-xylosyl-1,3-beta-D-xylosyl-1,4-alpha-L-rhamnosyl-1,2-beta-D-fucoside; Quillaic acid 3-O-beta-D-xylosyl-1,3-(beta-D-galactosyl-1,2)-beta-D-glucuronide-28-O-beta-D-apiosyl-1,3-beta-D-xylosyl-1,4-alpha-L-rhamnosyl-1,2-beta-D-fucoside; Quillaic acid 3-O-alpha-L-rhamnosyl-1,3-(beta-D-galactosyl-1,2)-beta-D-glucuronide-28-O-beta-D-apiosyl-1,3-beta-D-xylosyl-1,4-alpha-L-rhamnosyl-1,2-beta-D-fucoside; Quillaic acid 3-O-beta-D-xylosyl-1,3-(beta-D-galactosyl-1,2)-beta-D-glucuronide 28-O-beta-D-apiosyl-1,3-beta-D-xylosyl-1,4-(beta-D-glucosyl-1,3)-alpha-L-rhamnosyl-1,2-(alpha-L-rhamnosyl-1,3)-4-O-acetyl-beta-D-fucoside

Related pathways
* Glycolysis / Gluconeogenesis; Citrate cycle (TCA cycle); Cysteine and methionine metabolism; Phenylalanine, tyrosine and tryptophan biosynthesis; Terpenoid backbone biosynthesis
